One subsystem of Path2Models BMID000000140904, a genome-scale metabolic model of Rickettsia rickettsii str. Brazil: 27 reactions and 23 genes.
The model assigns no subsystems; reactions are grouped by the KEGG pathway of their KEGG reaction, so a group may be only a fragment of its pathway. Arrows are two-way because the pipeline did not curate directions.

reaction | equation | compartment | EC | gene rule | PMID
ATP:D-ribose-5-phosphate diphosphotransferase | H(+) + AMP + 5-phosphoribosyl diphosphate ⇌ ATP + D-ribose 5-phosphate | intracellular | 2.7.6.1 | RPN_06175 | -
1-(5-Phosphoribosyl)-5-amino-4-carboxyimidazole:L-aspartate ligase (ADP-forming) | H(+) + (2S)-2-[5-amino-1-(5-O-phosphonato-beta-D-ribosyl)imidazole-4-carboxamido]succinate + ADP + phosphate ⇌ ATP + L-aspartate(1-) + 5-amino-1-(5-phosphonato-D-ribosyl)imidazole-4-carboxylate | intracellular | 6.3.2.6 | RPN_05245 | -
ATP:ADP phosphatransferase | ATP + ADP ⇌ ATP + ADP | intracellular | 2.4.2.12, 2.7.4.6, 3.6.4.10 | RPN_06395 | -
2'-Deoxyadenosine 5'-diphosphate:oxidized-thioredoxin 2'-oxidoreductase | thioredoxin + ADP ⇌ thioredoxin disulfide + H2O + dADP | intracellular | 1.17.4.1 | RPN_03240 or RPN_03250 | -
ATP:dADP phosphotransferase | ATP + dADP ⇌ dATP + ADP | intracellular | 2.7.4.6 | RPN_06395 | -
Deoxyadenosine 5'-triphosphate:DNA deoxynucleotidyltransferase (DNA-directed) | diphosphate(3-) + DNA ⇌ dATP + DNA | intracellular | 2.7.7.7 | RPN_00370 or RPN_00410 or RPN_00830 or RPN_03640 or RPN_05550 or RPN_05695 or RPN_07020 or RPN_07095 | -
dATP:pyruvate 2-O-phosphotransferase | pyruvate + dATP ⇌ H(+) + dADP + phosphoenolpyruvate | intracellular | 2.7.1.40 | RPN_06395 | -
ATP:dAMP phosphotransferase | dADP + ADP ⇌ ATP + dAMP | intracellular | 2.7.4.11, 2.7.4.3 | RPN_01530 | -
ATP:pyruvate 2-O-phosphotransferase | pyruvate + ATP ⇌ H(+) + ADP + phosphoenolpyruvate | intracellular | 2.7.1.40 | RPN_06395 | -
GTP:pyruvate 2-O-phosphotransferase | H(+) + pyruvate + GTP ⇌ H(+) + GDP(2-) + phosphoenolpyruvate | intracellular | 2.7.1.40 | RPN_06395 | -
2'-Deoxyguanosine 5'-diphosphate:oxidized-thioredoxin 2'-oxidoreductase | thioredoxin + GDP(2-) ⇌ thioredoxin disulfide + H2O + dGDP | intracellular | 1.17.4.1 | RPN_03240 or RPN_03250 | -
ATP:dGMP phosphotransferase | dGDP + ADP ⇌ ATP + dGMP(2-) | intracellular | 2.7.4.12, 2.7.4.8 | RPN_00465 | -
ATP:dGDP phosphotransferase | H(+) + ATP + dGDP ⇌ dGTP(3-) + ADP | intracellular | 2.7.4.6 | RPN_06395 | -
Deoxyguanosine 5'-triphosphate:DNA deoxynucleotidyltransferase (DNA-directed) | diphosphate(3-) + DNA ⇌ dGTP(3-) + DNA | intracellular | 2.7.7.7 | RPN_00370 or RPN_00410 or RPN_00830 or RPN_03640 or RPN_05550 or RPN_05695 or RPN_07020 or RPN_07095 | -
dGTP triphosphohydrolase | H2O + dGTP(3-) ⇌ H(+) + triphosphate(4-) + 2'-deoxyguanosine | intracellular | 3.1.5.1 | RPN_06340 | -
dGTP:pyruvate 2-O-phosphotransferase | pyruvate + dGTP(3-) ⇌ H(+) + dGDP + phosphoenolpyruvate | intracellular | 2.7.1.40 | RPN_06395 | -
ATP:GMP phosphotransferase | H(+) + GMP(3-) + ATP ⇌ GDP(2-) + ADP | intracellular | 2.7.4.8 | RPN_00465 | -
polyribonucleotide:phosphate guanylyltransferase | A 3'-phosphopolynucleotide + phosphate ⇌ GDP(2-) + A 3'-phosphopolynucleotide | intracellular | 2.7.7.8 | RPN_03175 | -
polyribonucleotide:phosphate adenylyltransferase | A 3'-phosphopolynucleotide + phosphate ⇌ A 3'-phosphopolynucleotide + ADP | intracellular | 2.7.7.8 | RPN_03175 | -
ATP:polynucleotide adenylyltransferase | ATP + A 3'-phosphopolynucleotide ⇌ diphosphate(3-) + A 3'-phosphopolynucleotide | intracellular | 2.7.7.19, 2.7.7.48, 2.7.7.6 | RPN_01545 or RPN_02125 or RPN_05865 or RPN_05870 | -
GTP:RNA guanylyltransferase (DNA-directed) | A 3'-phosphopolynucleotide + GTP ⇌ diphosphate(3-) + A 3'-phosphopolynucleotide | intracellular | 2.7.7.48, 2.7.7.6 | RPN_01545 or RPN_02125 or RPN_05865 or RPN_05870 | -
ATP:GDP phosphotransferase | H(+) + GTP + ADP ⇌ ATP + GDP(2-) | intracellular | 2.7.4.6, 2.7.4.8 | RPN_06395 | -
ATP:AMP phosphotransferase | AMP + ATP ⇌ 2 ADP | intracellular | 2.7.4.3 | RPN_01530 | -
ATP:IDP phosphotransferase | H(+) + ATP + IDP ⇌ ITP(3-) + ADP | intracellular | 2.7.4.6 | RPN_06395 | -
guanosine 3'-diphosphate 5'-triphosphate 5'-phosphohydrolase | 2 H(+) + guanosine 3',5'-bis(diphosphate) + phosphate ⇌ H(+) + guanosine 3'-diphosphate 5'-triphosphate + H2O | intracellular | 3.6.1.11, 3.6.1.40 | RPN_04685 | -
ATP:dIDP phosphotransferase | dIDP + ATP ⇌ dITP + ADP | intracellular | 2.7.4.6 | RPN_06395 | -
ATP:adenylylsulfate 3'-phosphotransferase | H(+) + 3'-phosphoadenosine-5'-phosphosulfate + ADP ⇌ adenosine 5'-phosphosulfate + ATP | intracellular | 2.7.1.25 | RPN_04645 | -

Subsystem: Purine metabolism